SRR9220417.asm1 (Gibbons-Lab/2021_microbiome_course_data): Oxidoreduction of electron transfer metabolites
Organism: an organism or community that the file does not name
4 reactions and 3 genes.
The model file names no subsystems; reactions are grouped by the subsystem or pathway that their identifiers have in BiGG, VMH, KEGG or MetaCyc, so a group may be only a fragment of its pathway.

reaction | equation | compartment | EC | gene rule | PMID
FORMATE-DEHYDROGENASE-NADP+-RXN | Formate + Nicotinamide adenine dinucleotide phosphate -> CO2 + Nicotinamide adenine dinucleotide phosphate - reduced | cytosol | - | k141_35_21 | -
FNRR3 | Oxidized ferredoxin + Hydrogen -> Reduced ferredoxin + 2 H+ | cytosol | - | k141_81_2 | -
NADH dehydrogenase (ubiquinone-8 & 3.5 protons) | 4.5 H+ [cytosol] + Nicotinamide adenine dinucleotide - reduced [cytosol] + Ubiquinone-8 [cytosol] -> 3.5 H+ [extracellular space] + Nicotinamide adenine dinucleotide [cytosol] + Ubiquinol-8 [cytosol] | several | 1.6.5.3 | k141_81_2 | -
Succinyl-coA reductase (NADPH) | H+ + Nicotinamide adenine dinucleotide phosphate - reduced + Succinyl-CoA <-> Coenzyme A + Nicotinamide adenine dinucleotide phosphate + Succinic semialdehyde | cytosol | 1.2.1.76 | k141_64_62 | -

Genes: k141_35_21, k141_81_2, k141_64_62